A KEGG organism pathway
Organism: Siccibacter colletis (Prokaryotes > Bacteria > Enterobacteria > Siccibacter)
Derived from the reference map by orthology, which does not show that the pathway is active here.

Reaction sequence 1:
Step 1: Nitrate => Nitrite. Nitrite + Acceptor + H2O <=> Nitrate + Reduced acceptor (R00798, EC 1.7.99.-). Catalysed by nitrate reductase / nitrite oxidoreductase, alpha subunit: KFZ77_10910; nitrate reductase / nitrite oxidoreductase, beta subunit: narH (KFZ77_10905); assimilatory nitrate reductase catalytic subunit: KFZ77_10940; nitrate reductase gamma subunit: narI (KFZ77_10895). Alternatively: Nitrate + Hydroquinone <=> Nitrite + Quinone + H2O (R09497, EC 1.7.5.1). Catalysed by nitrate reductase / nitrite oxidoreductase, alpha subunit: KFZ77_10910; nitrate reductase / nitrite oxidoreductase, beta subunit: narH; nitrate reductase gamma subunit: narI.
Step 2: Nitrite => Ammonia. Ammonia + 3 NAD+ + 2 H2O <=> Nitrite + 3 NADH + 3 H+ (R00787, EC 1.7.1.15, 1.7.1.4). Catalysed by nitrite reductase [NAD(P)H]: nirB (KFZ77_10945); nitrite reductase (NADH) large subunit: nirB (KFZ77_01505); nitrite reductase (NADH) small subunit: nirD (KFZ77_01500).

The pathway described above: Nitrogen cycle - Siccibacter colletis
KEGG pathway scol01310
Class: Pathway map

This map is essentially the same as map00910 Nitrogen metabolism, but an emphasis here is how chemical compounds are transformed as a biogeochemical cycle and how different microorganisms are involved in specific transformation processes represented by KEGG module M numbers. They include: nitrogen fixation of converting atmospheric nitrogen to ammonia by diazotrophs, such as Rhizobium and Klebsiella, nitrification or oxidation of ammonia to nitrite and nitrate by denitrifying bacteria, such as Nitrosospira, denitrification or reduction of nitrate ultimately to molecular nitrogen by denitrifying bacteria, such as Pseudomonas, dissimilatory nitrate reduction from nitrate to ammonia by many bacteria including Enterobacteria, and annamox or anaerobic ammonium oxidation for conversion of nitrite and ammonium ion directly to molecular nitrogen by certain Planctomycetota. In the nitrogen cycle, eukaryotes are involved only in the energy-consuming assimilatory nitrate reduction. More details of organism groups responsible for each transformation step can be viewed from Taxonomy mapping.

Modules complete in this genome:
  Assimilatory nitrate reduction, nitrate => ammonia (M00531)
  Dissimilatory nitrate reduction, nitrate => ammonia (M00530)
